1307444.5 (emmamglass/PATHGENN): Propanoate metabolism
Organism: Fusobacterium hwasookii ChDC F300
9 reactions and 18 genes.
The model file names no subsystems; reactions are grouped by the subsystem or pathway that their identifiers have in BiGG, VMH, KEGG or MetaCyc, so a group may be only a fragment of its pathway.
The model names genes by KEGG entries, such as fhw:RN87_00350. These are probably homologs, not this organism's own genes.

1. Acetoacetyl-CoA:acetate CoA-transferase (rxn00990_c), EC 2.8.3.-, 2.8.3.8
   Acetate + Acetoacetyl-CoA <-> Acetyl-CoA + Acetoacetate  (cytosol)
   Genes: fhw:RN87_00350 or fhw:RN87_00345

2. ATP:propanoate phosphotransferase (rxn28091_c), EC 2.7.2.1, 2.7.2.15
   Propionate + ATP <-> ADP + Propionyl phosphate  (cytosol)
   Genes: fhw:RN87_08930

3. PTAALT-RXN (rxn28107_c), EC 2.3.1.-, 2.3.1.222, 2.3.1.8
   Phosphate + Propionyl-CoA <-> Propionyl phosphate + CoA  (cytosol)
   Genes: fhw:RN87_08940 or rtg:NCTC13098_06494 or fhw:RN87_00225

4. Lactoyl-CoA hydro-lyase (rxn02123_c), EC 4.2.1.54
   Lactoyl-CoA <-> H2O + Acrylyl-CoA  (cytosol)
   Genes: cbn:CbC4_1682 or meg:DKB62_04095

5. Propane-1,2-Diol Hydro-Lyase (rxn15325_c), EC 4.2.1.28
   (2S)-propane-1,2-diol -> H2O + Propanal  (cytosol)
   Genes: fhw:RN87_00190 or fhw:RN87_00195 or cck:Ccar_06055 or fhw:RN87_00200

6. Propane-1,3-diol:NAD+ 1-oxidoreductase (rxn01710_c), EC 1.1.1.1, 1.1.1.202
   Propanal + NADH + H+ <-> Optal + NAD  (cytosol)
   Genes: fpei:C4N17_07375 or fne:FSDG_02021 or yel:LC20_02023

7. 2-Hydroxybutyrate:NAD+ oxidoreductase (rxn00741_c), EC 1.1.1.27
   2-Hydroxybutyrate + NAD <-> NADH + H+ + 2-Oxobutyrate  (cytosol)
   Genes: fne:FSDG_00831

8. 2-Oxobutanoate formate lyase (rxn35425_c), EC 2.3.1.-, 2.3.1.54
   CoA + 2-Oxobutyrate <-> Formate + Propionyl-CoA  (cytosol)
   Genes: fhw:RN87_10850

9. Propane-1,2-diol:NAD+ oxidoreductase (rxn01615_c), EC 1.1.1.77
   1,2-Propanediol + NAD <-> L-Lactaldehyde + NADH + H+  (cytosol)
   Genes: fpd:CTM68_03905